Exchange/demand reaction in Lachnoclostridium nov ERR171281
Subsystem of AGORA2 Lachnoclostridium nov ERR171281, a genome-scale metabolic model of Lachnoclostridium nov ERR171281, version 2.01. It holds 158 reactions and 223 genes.
Reactions are grouped by the subsystem they have in other AGORA2 strains.

1. Demand for ATP, Cytosolic
   ATP + H2O => ADP + H+ + phosphate  (cytoplasm)
   MetaNetX MNXR892

2. DNA replication
   => DNA replication  (cytoplasm)
   Genes: unknown gene and (ERR171281.contigs.RAST.CDS.1219 or ERR171281.contigs.RAST.CDS.3599) and (ERR171281.contigs.RAST.CDS.4806 or ERR171281.contigs.RAST.CDS.2818) and unknown gene and (ERR171281.contigs.RAST.CDS.2132 or ERR171281.contigs.RAST.CDS.3134) and (ERR171281.contigs.RAST.CDS.1793 or ERR171281.contigs.RAST.CDS.1641) and (ERR171281.contigs.RAST.CDS.1413 or ERR171281.contigs.RAST.CDS.362) and (ERR171281.contigs.RAST.CDS.366 or ERR171281.contigs.RAST.CDS.1417 or ERR171281.contigs.RAST.CDS.1919) and (ERR171281.contigs.RAST.CDS.165 or ERR171281.contigs.RAST.CDS.5047 or ERR171281.contigs.RAST.CDS.5509 or ERR171281.contigs.RAST.CDS.1696 or ERR171281.contigs.RAST.CDS.813 or ERR171281.contigs.RAST.CDS.5030 or ERR171281.contigs.RAST.CDS.1349 or ERR171281.contigs.RAST.CDS.4222) and (ERR171281.contigs.RAST.CDS.963 or ERR171281.contigs.RAST.CDS.908 or ERR171281.contigs.RAST.CDS.3030 or ERR171281.contigs.RAST.CDS.1979 or ERR171281.contigs.RAST.CDS.2574 or ERR171281.contigs.RAST.CDS.3412) and (ERR171281.contigs.RAST.CDS.2643 or ERR171281.contigs.RAST.CDS.163 or ERR171281.contigs.RAST.CDS.3536) and (ERR171281.contigs.RAST.CDS.3598 or ERR171281.contigs.RAST.CDS.1218) and (ERR171281.contigs.RAST.CDS.3866 or ERR171281.contigs.RAST.CDS.2687 or ERR171281.contigs.RAST.CDS.646) and (ERR171281.contigs.RAST.CDS.3429 or ERR171281.contigs.RAST.CDS.2625 or ERR171281.contigs.RAST.CDS.402) and (ERR171281.contigs.RAST.CDS.736 or ERR171281.contigs.RAST.CDS.3614) and (ERR171281.contigs.RAST.CDS.365 or ERR171281.contigs.RAST.CDS.1416 or ERR171281.contigs.RAST.CDS.1918) and (ERR171281.contigs.RAST.CDS.2723 or ERR171281.contigs.RAST.CDS.3152) and ERR171281.contigs.RAST.CDS.1098 and (ERR171281.contigs.RAST.CDS.764 or ERR171281.contigs.RAST.CDS.1285) and (ERR171281.contigs.RAST.CDS.1412 or ERR171281.contigs.RAST.CDS.361) and (ERR171281.contigs.RAST.CDS.1612 or ERR171281.contigs.RAST.CDS.3512) and (ERR171281.contigs.RAST.CDS.2843 or ERR171281.contigs.RAST.CDS.647) and ERR171281.contigs.RAST.CDS.1097

3. Protein biosynthesis
   => Protein biosynthesis  (cytoplasm)
   Genes: (ERR171281.contigs.RAST.CDS.3473 or ERR171281.contigs.RAST.CDS.573) and (ERR171281.contigs.RAST.CDS.1964 or ERR171281.contigs.RAST.CDS.3457) and (ERR171281.contigs.RAST.CDS.4221 or ERR171281.contigs.RAST.CDS.1348) and ERR171281.contigs.RAST.CDS.652 and (ERR171281.contigs.RAST.CDS.4288 or ERR171281.contigs.RAST.CDS.3102) and (ERR171281.contigs.RAST.CDS.3513 or ERR171281.contigs.RAST.CDS.1915) and (ERR171281.contigs.RAST.CDS.742 or ERR171281.contigs.RAST.CDS.1818) and (ERR171281.contigs.RAST.CDS.3241 or ERR171281.contigs.RAST.CDS.3385) and (ERR171281.contigs.RAST.CDS.4294 or ERR171281.contigs.RAST.CDS.3096) and (ERR171281.contigs.RAST.CDS.4299 or ERR171281.contigs.RAST.CDS.3091) and (ERR171281.contigs.RAST.CDS.3101 or ERR171281.contigs.RAST.CDS.4289) and (ERR171281.contigs.RAST.CDS.3092 or ERR171281.contigs.RAST.CDS.4298) and (ERR171281.contigs.RAST.CDS.717 or ERR171281.contigs.RAST.CDS.3631) and (ERR171281.contigs.RAST.CDS.5453 or ERR171281.contigs.RAST.CDS.1619) and (ERR171281.contigs.RAST.CDS.4015 or ERR171281.contigs.RAST.CDS.5445) and (ERR171281.contigs.RAST.CDS.4292 or ERR171281.contigs.RAST.CDS.3098) and (ERR171281.contigs.RAST.CDS.5363 or ERR171281.contigs.RAST.CDS.2705) and unknown gene and (ERR171281.contigs.RAST.CDS.4284 or ERR171281.contigs.RAST.CDS.3106) and (ERR171281.contigs.RAST.CDS.3138 or ERR171281.contigs.RAST.CDS.1192) and (ERR171281.contigs.RAST.CDS.4301 or ERR171281.contigs.RAST.CDS.3089) and (ERR171281.contigs.RAST.CDS.4300 or ERR171281.contigs.RAST.CDS.3090) and (ERR171281.contigs.RAST.CDS.2695 or ERR171281.contigs.RAST.CDS.3433) and (ERR171281.contigs.RAST.CDS.3396 or ERR171281.contigs.RAST.CDS.3117) and ERR171281.contigs.RAST.CDS.650 and (ERR171281.contigs.RAST.CDS.1826 or ERR171281.contigs.RAST.CDS.4142 or ERR171281.contigs.RAST.CDS.4125) and (ERR171281.contigs.RAST.CDS.1960 or ERR171281.contigs.RAST.CDS.3523) and (ERR171281.contigs.RAST.CDS.3097 or ERR171281.contigs.RAST.CDS.4293) and (ERR171281.contigs.RAST.CDS.3104 or ERR171281.contigs.RAST.CDS.4286) and (ERR171281.contigs.RAST.CDS.4281 or ERR171281.contigs.RAST.CDS.3109) and (ERR171281.contigs.RAST.CDS.4014 or ERR171281.contigs.RAST.CDS.5444) and (ERR171281.contigs.RAST.CDS.1929 or ERR171281.contigs.RAST.CDS.3175) and (ERR171281.contigs.RAST.CDS.3434 or ERR171281.contigs.RAST.CDS.2694) and (ERR171281.contigs.RAST.CDS.3247 or ERR171281.contigs.RAST.CDS.4267) and (ERR171281.contigs.RAST.CDS.3119 or ERR171281.contigs.RAST.CDS.4273) and (ERR171281.contigs.RAST.CDS.3865 or ERR171281.contigs.RAST.CDS.5455) and (ERR171281.contigs.RAST.CDS.3093 or ERR171281.contigs.RAST.CDS.4297) and (ERR171281.contigs.RAST.CDS.3095 or ERR171281.contigs.RAST.CDS.4295) and (ERR171281.contigs.RAST.CDS.3728 or ERR171281.contigs.RAST.CDS.4862) and (ERR171281.contigs.RAST.CDS.1196 or ERR171281.contigs.RAST.CDS.3141) and (ERR171281.contigs.RAST.CDS.5082 or ERR171281.contigs.RAST.CDS.3875) and (ERR171281.contigs.RAST.CDS.2990 or ERR171281.contigs.RAST.CDS.1426) and (ERR171281.contigs.RAST.CDS.574 or ERR171281.contigs.RAST.CDS.3474) and (ERR171281.contigs.RAST.CDS.4282 or ERR171281.contigs.RAST.CDS.3108) and (ERR171281.contigs.RAST.CDS.3115 or ERR171281.contigs.RAST.CDS.4276) and (ERR171281.contigs.RAST.CDS.4296 or ERR171281.contigs.RAST.CDS.3094) and (ERR171281.contigs.RAST.CDS.2494 or ERR171281.contigs.RAST.CDS.3448) and ERR171281.contigs.RAST.CDS.4277 and (ERR171281.contigs.RAST.CDS.2121 or ERR171281.contigs.RAST.CDS.4876) and (ERR171281.contigs.RAST.CDS.3547 or ERR171281.contigs.RAST.CDS.4019 or ERR171281.contigs.RAST.CDS.1078) and (ERR171281.contigs.RAST.CDS.1411 or ERR171281.contigs.RAST.CDS.359) and (ERR171281.contigs.RAST.CDS.347 or ERR171281.contigs.RAST.CDS.1420) and (ERR171281.contigs.RAST.CDS.1635 or ERR171281.contigs.RAST.CDS.3430) and (ERR171281.contigs.RAST.CDS.3246 or ERR171281.contigs.RAST.CDS.4268) and (ERR171281.contigs.RAST.CDS.3116 or ERR171281.contigs.RAST.CDS.4275) and (ERR171281.contigs.RAST.CDS.1079 or ERR171281.contigs.RAST.CDS.3103 or ERR171281.contigs.RAST.CDS.4287) and (ERR171281.contigs.RAST.CDS.4013 or ERR171281.contigs.RAST.CDS.5443) and (ERR171281.contigs.RAST.CDS.4794 or ERR171281.contigs.RAST.CDS.1256) and (ERR171281.contigs.RAST.CDS.3992 or ERR171281.contigs.RAST.CDS.5437) and (ERR171281.contigs.RAST.CDS.4803 or ERR171281.contigs.RAST.CDS.2816) and (ERR171281.contigs.RAST.CDS.4863 or ERR171281.contigs.RAST.CDS.3727) and (ERR171281.contigs.RAST.CDS.4291 or ERR171281.contigs.RAST.CDS.3099) and (ERR171281.contigs.RAST.CDS.3993 or ERR171281.contigs.RAST.CDS.5438) and (ERR171281.contigs.RAST.CDS.1670 or ERR171281.contigs.RAST.CDS.1799) and (ERR171281.contigs.RAST.CDS.3485 or ERR171281.contigs.RAST.CDS.1959) and (ERR171281.contigs.RAST.CDS.3105 or ERR171281.contigs.RAST.CDS.4285) and unknown gene and ERR171281.contigs.RAST.CDS.651 and (ERR171281.contigs.RAST.CDS.444 or ERR171281.contigs.RAST.CDS.3158) and (ERR171281.contigs.RAST.CDS.3100 or ERR171281.contigs.RAST.CDS.4290) and unknown gene and (ERR171281.contigs.RAST.CDS.1966 or ERR171281.contigs.RAST.CDS.3459) and (ERR171281.contigs.RAST.CDS.4223 or ERR171281.contigs.RAST.CDS.1350) and (ERR171281.contigs.RAST.CDS.3357 or ERR171281.contigs.RAST.CDS.3787) and (ERR171281.contigs.RAST.CDS.3107 or ERR171281.contigs.RAST.CDS.4283) and (ERR171281.contigs.RAST.CDS.4824 or ERR171281.contigs.RAST.CDS.2917) and (ERR171281.contigs.RAST.CDS.836 or ERR171281.contigs.RAST.CDS.2539)

4. RNA transcription
   => RNA transcription  (cytoplasm)
   Genes: (ERR171281.contigs.RAST.CDS.733 or ERR171281.contigs.RAST.CDS.3628) and (ERR171281.contigs.RAST.CDS.1195 or ERR171281.contigs.RAST.CDS.3140) and (ERR171281.contigs.RAST.CDS.2131 or ERR171281.contigs.RAST.CDS.3133) and (ERR171281.contigs.RAST.CDS.1410 or ERR171281.contigs.RAST.CDS.358) and unknown gene and (ERR171281.contigs.RAST.CDS.3998 or ERR171281.contigs.RAST.CDS.5440) and (ERR171281.contigs.RAST.CDS.3537 or ERR171281.contigs.RAST.CDS.2642) and (ERR171281.contigs.RAST.CDS.4274 or ERR171281.contigs.RAST.CDS.3118) and (ERR171281.contigs.RAST.CDS.5441 or ERR171281.contigs.RAST.CDS.3999) and unknown gene and (ERR171281.contigs.RAST.CDS.3168 or ERR171281.contigs.RAST.CDS.1921) and ERR171281.contigs.RAST.CDS.1429 and (ERR171281.contigs.RAST.CDS.2999 or ERR171281.contigs.RAST.CDS.1430)

Boundary reactions, cytoplasm, leaves the system: 4-Hydroxy-benzyl alcohol; 5-deoxyribose; Biotin; KDO(2)-lipid IV(A) with laurate; teichuronic acid (GlcA + GalNac, 45 repeating unit).

Boundary reactions, cytoplasm, both ways: 4,5-dihydroxy-2,3-pentanedione; Produced biomass; Peptidoglycan polymer (n-1 subunits).

Boundary reactions, extracellular, both ways: meso-2,6-Diaminoheptanedioate; Acetate; Acetaldehyde; N-acetyl-D-glucosamine; Adenosine; 2-Oxoglutarate; D-alanine; L-alanine; L-alanyl-L-aspartate; L-alanyl-L-glutamine; L-alanyl-L-glutamate; L-alanylglycine; L-alanyl-L-histidine; L-alanyl-L-leucine; L-alanyl-L-threonine; L-arabinose; Arbutin; L-arginine; Arsenobetaine; arsenite; arsenate; L-aspartate; Biotin; benzoate; Benzamide; calcium(2+); Cadmium; cellobiose; L-cysteinylglycine; Choline; Choline sulfate; Citrate; Chloride; Carbon dioxide; Co2+; L-Carnitine; chromate; crotonobetaine; Cu2+; Cytidine; 2-deoxyadenosine; Deoxycytidine; laurate; Dextrin; Deoxyguanosine; Diacetyl; Deoxyinosine; 2-deoxy-D-ribose; Deoxyuridine; Ethanol; Fe2+; Fe3+; Ferrichrome; Formate; D-Fructose; D-Galactose; galactitol; D-Glucosamine; gamma-butyrobetaine; glycolaldehyde; D-glucose; D-gluconate; L-glutamine; L-glutamate; Glycine; Glycyl-L-asparagine; Glycyl-L-aspartate; glycine betaine; Glycerol; Glycerol 3-phosphate; Gly-Cys; Glycyl-L-glutamine; Glycyl-L-glutamate; Glycylleucine; Glycyl-L-methionine; Glycylphenylalanine; Glycylproline; Glycyl-L-tyrosine; proton; Water; Hg2+; L-histidine; Hypoxanthine; L-isoleucine; Inosine; potassium; D-lactate; L-lactate; Lactose; L-leucine; L-lysine; L-malate; Maltose; Maltohexaose; maltotriose; D-Mannose; mannotriose (beta-1,4); Melibiose; D-Methionine; L-methionine; L-methionyl-L-alanine; L-methionine-R-sulfoxide; L-Methionine Sulfoxide; magnesium; Mn2+; D-Mannitol; Sodium; Ammonium; nickel; Nitrite; Nitrate; O2; octadecanoate (n-C18:0); Ornithine; oxalate(2-); Lead; L-phenylalanine; Protoheme; hydrogenphosphate; Diphosphate; L-proline; Putrescine; D-ribose; Riboflavin; Salicin; D-glucitol; D-serine; L-serine; Siroheme; sulfate; Spermidine; Stachyose; Succinate; Sucrose; Thiamin; Thymidine; Trehalose; tetradecanoate (n-C14:0); L-tyrosine; uracil; Urea; Uridine; L-valine; Xanthine; aldehydo-D-xylose; Zinc.